Biosynthesis of amino acids - Acidithiobacillus thiooxidans
KEGG pathway atx01230
Organism: Acidithiobacillus thiooxidans (Prokaryotes > Bacteria > other Pseudomonadota > Acidithiobacillus)
The steps and any description are KEGG's general ones. This genome's genes are matched to them by orthology.
Class: Pathway map

This map presents a modular architecture of the biosynthesis pathways of twenty amino acids, which may be viewed as consisting of the core part and its extensions. The core part is the KEGG module for conversion of three-carbon compounds from glyceraldehyde-3P to pyruvate, together with the pathways around serine and glycine. This KEGG module is the most conserved one in the KEGG MODULE database and is found in almost all the completely sequenced genomes. The extensions are the pathways containing the reaction modules RM001, RM033, RM032, and RM002 for biosynthesis of branched-chain amino acids (left) and basic amino acids (bottom), and the pathways for biosynthesis of histidine and aromatic amino acids (top right). It is interesting to note that the so-called essential amino acids that cannot be synthesized in human and other organisms generally appear in these extensions. Furthermore, the bottom extension of basic amino acids appears to be most divergent containing multiple pathways for lysine biosynthesis and multiple gene sets for arginine biosynthesis.

## Valine/isoleucine biosynthesis, pyruvate => valine / 2-oxobutanoate => isoleucine (module M00019, complete in this genome)
(1) Pyruvate => (S)-2-Acetolactate. (S)-2-Acetolactate + CO2 <=> 2 Pyruvate (R00226, EC 2.2.1.6). Catalysed by acetolactate synthase I/II/III large subunit: ilvI (GCD22_02960); acetolactate synthase I/III small subunit: ilvH (GCD22_02959).
(2) (S)-2-Acetolactate <=> 3-Hydroxy-3-methyl-2-oxobutanoic acid (R05071, EC 1.1.1.86). Catalysed by ketol-acid reductoisomerase: ilvC (GCD22_02958).
(3) 3-Hydroxy-3-methyl-2-oxobutanoic acid => (R)-2,3-Dihydroxy-3-methylbutanoate. (R)-2,3-Dihydroxy-3-methylbutanoate + NADP+ <=> 3-Hydroxy-3-methyl-2-oxobutanoic acid + NADPH + H+ (R04440, EC 1.1.1.86). Catalysed by ketol-acid reductoisomerase: ilvC.
* Alternative to steps 2-3: (S)-2-Acetolactate => (R)-2,3-Dihydroxy-3-methylbutanoate. (R)-2,3-Dihydroxy-3-methylbutanoate + NADP+ <=> (S)-2-Acetolactate + NADPH + H+ (R04439, EC 1.1.1.86). Catalysed by ketol-acid reductoisomerase: ilvC.
(4) (R)-2,3-Dihydroxy-3-methylbutanoate => 3-Methyl-2-oxobutanoic acid. (R)-2,3-Dihydroxy-3-methylbutanoate <=> 3-Methyl-2-oxobutanoic acid + H2O (R04441, EC 4.2.1.9). Catalysed by dihydroxy-acid dehydratase: ilvD (GCD22_02163).
(5) 3-Methyl-2-oxobutanoic acid <=> L-Valine. L-Valine + 2-Oxoglutarate <=> 3-Methyl-2-oxobutanoic acid + L-Glutamate (R01214, EC 2.6.1.42). Catalysed by branched-chain amino acid aminotransferase: ilvE (GCD22_02818).
(6) New starting compound: 2-Oxobutanoate => (S)-2-Aceto-2-hydroxybutanoate. Pyruvate + 2-Oxobutanoate <=> (S)-2-Aceto-2-hydroxybutanoate + CO2 (R08648, EC 2.2.1.6). Catalysed by acetolactate synthase I/II/III large subunit: ilvI; acetolactate synthase I/III small subunit: ilvH.
(7) (S)-2-Aceto-2-hydroxybutanoate <=> (R)-3-Hydroxy-3-methyl-2-oxopentanoate (R05069, EC 1.1.1.86). Catalysed by ketol-acid reductoisomerase: ilvC.
(8) (R)-3-Hydroxy-3-methyl-2-oxopentanoate => (R)-2,3-Dihydroxy-3-methylpentanoate. (R)-2,3-Dihydroxy-3-methylpentanoate + NADP+ <=> (R)-3-Hydroxy-3-methyl-2-oxopentanoate + NADPH + H+ (R05068, EC 1.1.1.86). Catalysed by ketol-acid reductoisomerase: ilvC.
(9) (R)-2,3-Dihydroxy-3-methylpentanoate => (S)-3-Methyl-2-oxopentanoic acid. (R)-2,3-Dihydroxy-3-methylpentanoate <=> (S)-3-Methyl-2-oxopentanoic acid + H2O (R05070, EC 4.2.1.9). Catalysed by dihydroxy-acid dehydratase: ilvD.
(10) (S)-3-Methyl-2-oxopentanoic acid <=> L-Isoleucine. L-Isoleucine + 2-Oxoglutarate <=> (S)-3-Methyl-2-oxopentanoic acid + L-Glutamate (R02199, EC 2.6.1.42). Catalysed by branched-chain amino acid aminotransferase: ilvE.

## Lysine biosynthesis, succinyl-DAP pathway, aspartate => lysine (module M00016, complete in this genome)
(1) L-Aspartate => 4-Phospho-L-aspartate. ATP + L-Aspartate <=> ADP + 4-Phospho-L-aspartate (R00480, EC 2.7.2.4). Catalysed by aspartate kinase: lysC (GCD22_00492).
(2) 4-Phospho-L-aspartate => L-Aspartate 4-semialdehyde. L-Aspartate 4-semialdehyde + Orthophosphate + NADP+ <=> 4-Phospho-L-aspartate + NADPH + H+ (R02291, EC 1.2.1.11). Catalysed by aspartate-semialdehyde dehydrogenase: asd (GCD22_02881).
(3) L-Aspartate 4-semialdehyde => (2S,4S)-4-Hydroxy-2,3,4,5-tetrahydrodipicolinate. L-Aspartate 4-semialdehyde + Pyruvate <=> (2S,4S)-4-Hydroxy-2,3,4,5-tetrahydrodipicolinate + H2O (R10147, EC 4.3.3.7). Catalysed by 4-hydroxy-tetrahydrodipicolinate synthase: dapA (GCD22_03074).
(4) (2S,4S)-4-Hydroxy-2,3,4,5-tetrahydrodipicolinate => 2,3,4,5-Tetrahydrodipicolinate. 2,3,4,5-Tetrahydrodipicolinate + NAD+ + H2O <=> (2S,4S)-4-Hydroxy-2,3,4,5-tetrahydrodipicolinate + NADH + H+ (R04198, EC 1.17.1.8). Catalysed by 4-hydroxy-tetrahydrodipicolinate reductase: dapB (GCD22_03298). Alternatively: 2,3,4,5-Tetrahydrodipicolinate + NADP+ + H2O <=> (2S,4S)-4-Hydroxy-2,3,4,5-tetrahydrodipicolinate + NADPH + H+ (R04199, EC 1.17.1.8). Catalysed by 4-hydroxy-tetrahydrodipicolinate reductase: dapB.
(5) 2,3,4,5-Tetrahydrodipicolinate => N-Succinyl-2-L-amino-6-oxoheptanedioate. Succinyl-CoA + 2,3,4,5-Tetrahydrodipicolinate + H2O <=> CoA + N-Succinyl-2-L-amino-6-oxoheptanedioate (R04365, EC 2.3.1.117). Catalysed by 2,3,4,5-tetrahydropyridine-2,6-dicarboxylate N-succinyltransferase: dapD (GCD22_02411).
(6) N-Succinyl-2-L-amino-6-oxoheptanedioate => N-Succinyl-LL-2,6-diaminoheptanedioate. N-Succinyl-LL-2,6-diaminoheptanedioate + 2-Oxoglutarate <=> N-Succinyl-2-L-amino-6-oxoheptanedioate + L-Glutamate (R04475, EC 2.6.1.17). Catalysed by acetylornithine/N-succinyldiaminopimelate aminotransferase: argD (GCD22_00491); N-succinyldiaminopimelate aminotransferase: dapL (GCD22_02410).
(7) N-Succinyl-LL-2,6-diaminoheptanedioate => LL-2,6-Diaminoheptanedioate. N-Succinyl-LL-2,6-diaminoheptanedioate + H2O <=> Succinate + LL-2,6-Diaminoheptanedioate (R02734, EC 3.5.1.18). Catalysed by succinyl-diaminopimelate desuccinylase: dapE (GCD22_02412).
(8) LL-2,6-Diaminoheptanedioate <=> meso-2,6-Diaminoheptanedioate (R02735, EC 5.1.1.7). Catalysed by diaminopimelate epimerase: dapF (GCD22_03354).
(9) meso-2,6-Diaminoheptanedioate => L-Lysine. meso-2,6-Diaminoheptanedioate <=> L-Lysine + CO2 (R00451, EC 4.1.1.20). Catalysed by diaminopimelate decarboxylase: lysA (GCD22_03650).

## Shikimate pathway, phosphoenolpyruvate + erythrose-4P => chorismate (module M00022, complete in this genome)
(1) Phosphoenolpyruvate + D-Erythrose 4-phosphate => 2-Dehydro-3-deoxy-D-arabino-heptonate 7-phosphate. Phosphoenolpyruvate + D-Erythrose 4-phosphate + H2O <=> 2-Dehydro-3-deoxy-D-arabino-heptonate 7-phosphate + Orthophosphate (R01826, EC 2.5.1.54). Catalysed by 3-deoxy-7-phosphoheptulonate synthase: aroF (GCD22_02432), aroF (GCD22_03308).
(2) 2-Dehydro-3-deoxy-D-arabino-heptonate 7-phosphate => 3-Dehydroquinate. 2-Dehydro-3-deoxy-D-arabino-heptonate 7-phosphate <=> 3-Dehydroquinate + Orthophosphate (R03083, EC 4.2.3.4). Catalysed by 3-dehydroquinate synthase: aroB (GCD22_02971).
(3) 3-Dehydroquinate => 3-Dehydroshikimate. 3-Dehydroquinate <=> 3-Dehydroshikimate + H2O (R03084, EC 4.2.1.10). Catalysed by 3-dehydroquinate dehydratase II: aroQ (GCD22_00289).
(4) 3-Dehydroshikimate => Shikimate. Shikimate + NADP+ <=> 3-Dehydroshikimate + NADPH + H+ (R02413, EC 1.1.1.25). Catalysed by shikimate dehydrogenase: aroE (GCD22_00254).
(5) Shikimate => Shikimate 3-phosphate. ATP + Shikimate <=> ADP + Shikimate 3-phosphate (R02412, EC 2.7.1.71). Catalysed by shikimate kinase: aroK (GCD22_02970); shikimate kinase / 3-dehydroquinate synthase: aroB.
(6) Shikimate 3-phosphate => 5-O-(1-Carboxyvinyl)-3-phosphoshikimate. Phosphoenolpyruvate + Shikimate 3-phosphate <=> Orthophosphate + 5-O-(1-Carboxyvinyl)-3-phosphoshikimate (R03460, EC 2.5.1.19). Catalysed by 3-phosphoshikimate 1-carboxyvinyltransferase: aroA (GCD22_02430).
(7) 5-O-(1-Carboxyvinyl)-3-phosphoshikimate => Chorismate. 5-O-(1-Carboxyvinyl)-3-phosphoshikimate <=> Chorismate + Orthophosphate (R01714, EC 4.2.3.5). Catalysed by chorismate synthase: aroC (GCD22_01397).

## Histidine biosynthesis, PRPP => histidine (module M00026, complete in this genome)
(1) 5-Phospho-alpha-D-ribose 1-diphosphate => 1-(5-Phospho-D-ribosyl)-ATP. 1-(5-Phospho-D-ribosyl)-ATP + Diphosphate <=> ATP + 5-Phospho-alpha-D-ribose 1-diphosphate (R01071, EC 2.4.2.17). Catalysed by ATP phosphoribosyltransferase: hisG (GCD22_00191); ATP phosphoribosyltransferase regulatory subunit: hisZ (GCD22_00996).
(2) 1-(5-Phospho-D-ribosyl)-ATP => Phosphoribosyl-AMP. 1-(5-Phospho-D-ribosyl)-ATP + H2O <=> Phosphoribosyl-AMP + Diphosphate (R04035, EC 3.6.1.31). Catalysed by phosphoribosyl-AMP cyclohydrolase / phosphoribosyl-ATP pyrophosphohydrolase: hisI (GCD22_00184).
(3) Phosphoribosyl-AMP => 5-(5-Phospho-D-ribosylaminoformimino)-1-(5-phosphoribosyl)-imidazole-4-carboxamide. Phosphoribosyl-AMP + H2O <=> 5-(5-Phospho-D-ribosylaminoformimino)-1-(5-phosphoribosyl)-imidazole-4-carboxamide (R04037, EC 3.5.4.19). Catalysed by phosphoribosyl-AMP cyclohydrolase / phosphoribosyl-ATP pyrophosphohydrolase: hisI.
(4) 5-(5-Phospho-D-ribosylaminoformimino)-1-(5-phosphoribosyl)-imidazole-4-carboxamide <=> N-(5'-Phospho-D-1'-ribulosylformimino)-5-amino-1-(5''-phospho-D-ribosyl)-4-imidazolecarboxamide (R04640, EC 5.3.1.16). Catalysed by phosphoribosylformimino-5-aminoimidazole carboxamide ribotide isomerase: hisA (GCD22_00186).
(5) N-(5'-Phospho-D-1'-ribulosylformimino)-5-amino-1-(5''-phospho-D-ribosyl)-4-imidazolecarboxamide => D-erythro-1-(Imidazol-4-yl)glycerol 3-phosphate. N-(5'-Phospho-D-1'-ribulosylformimino)-5-amino-1-(5''-phospho-D-ribosyl)-4-imidazolecarboxamide + L-Glutamine <=> D-erythro-1-(Imidazol-4-yl)glycerol 3-phosphate + 1-(5'-Phosphoribosyl)-5-amino-4-imidazolecarboxamide + L-Glutamate (R04558, EC 4.3.2.10). Catalysed by imidazole glycerol-phosphate synthase subunit HisF: hisF (GCD22_00185); imidazole glycerol-phosphate synthase subunit HisH: hisH (GCD22_00187).
(6) D-erythro-1-(Imidazol-4-yl)glycerol 3-phosphate => 3-(Imidazol-4-yl)-2-oxopropyl phosphate. D-erythro-1-(Imidazol-4-yl)glycerol 3-phosphate <=> 3-(Imidazol-4-yl)-2-oxopropyl phosphate + H2O (R03457, EC 4.2.1.19). Catalysed by imidazoleglycerol-phosphate dehydratase: hisB (GCD22_00188).
(7) 3-(Imidazol-4-yl)-2-oxopropyl phosphate => L-Histidinol phosphate. L-Histidinol phosphate + 2-Oxoglutarate <=> 3-(Imidazol-4-yl)-2-oxopropyl phosphate + L-Glutamate (R03243, EC 2.6.1.9). Catalysed by histidinol-phosphate aminotransferase: hisC1 (GCD22_00189), hisC2 (GCD22_02433).
(8) L-Histidinol phosphate => L-Histidinol. Reaction R03013. No gene is listed for this step.
(9) L-Histidinol => L-Histidinal. L-Histidinol + NAD+ <=> L-Histidinal + NADH + H+ (R03012, EC 1.1.1.23). Catalysed by histidinol dehydrogenase: hisD (GCD22_00190).
(10) L-Histidinal => L-Histidine. L-Histidinal + H2O + NAD+ <=> L-Histidine + NADH + H+ (R01163, EC 1.1.1.23). Catalysed by histidinol dehydrogenase: hisD.

## Tryptophan biosynthesis, chorismate => tryptophan (module M00023, complete in this genome)
(1) Chorismate => Anthranilate. Chorismate + Ammonia <=> Anthranilate + Pyruvate + H2O (R00985, EC 4.1.3.27). Catalysed by anthranilate synthase component I: trpE (GCD22_03677); anthranilate synthase component II: trpG (GCD22_03680). Alternatively: Chorismate + L-Glutamine <=> Anthranilate + Pyruvate + L-Glutamate (R00986, EC 4.1.3.27). Catalysed by anthranilate synthase component I: trpE; anthranilate synthase component II: trpG.
(2) Anthranilate => N-(5-Phospho-D-ribosyl)anthranilate. N-(5-Phospho-D-ribosyl)anthranilate + Diphosphate <=> Anthranilate + 5-Phospho-alpha-D-ribose 1-diphosphate (R01073, EC 2.4.2.18). Catalysed by anthranilate phosphoribosyltransferase: trpD (GCD22_03681).
(3) N-(5-Phospho-D-ribosyl)anthranilate <=> 1-(2-Carboxyphenylamino)-1-deoxy-D-ribulose 5-phosphate (R03509, EC 5.3.1.24). Catalysed by phosphoribosylanthranilate isomerase: trpF (GCD22_02878).
(4) 1-(2-Carboxyphenylamino)-1-deoxy-D-ribulose 5-phosphate => Indoleglycerol phosphate. 1-(2-Carboxyphenylamino)-1-deoxy-D-ribulose 5-phosphate <=> Indoleglycerol phosphate + CO2 + H2O (R03508, EC 4.1.1.48). Catalysed by indole-3-glycerol phosphate synthase: trpC (GCD22_03682).
(5) Indoleglycerol phosphate => L-Tryptophan. L-Serine + Indoleglycerol phosphate <=> L-Tryptophan + D-Glyceraldehyde 3-phosphate + H2O (R02722, EC 4.2.1.20). Catalysed by tryptophan synthase alpha chain: trpA (GCD22_02876); tryptophan synthase beta chain: trpB (GCD22_02877).

## Glycolysis, core module involving three-carbon compounds (module M00002, complete in this genome)
(1) Glycerone phosphate <=> D-Glyceraldehyde 3-phosphate. D-Glyceraldehyde 3-phosphate <=> Glycerone phosphate (R01015, EC 5.3.1.1). Catalysed by triosephosphate isomerase (TIM): tpiA (GCD22_00566).
(2) D-Glyceraldehyde 3-phosphate <=> 3-Phospho-D-glyceroyl phosphate. D-Glyceraldehyde 3-phosphate + Orthophosphate + NAD+ <=> 3-Phospho-D-glyceroyl phosphate + NADH + H+ (R01061, EC 1.2.1.12). Catalysed by glyceraldehyde 3-phosphate dehydrogenase (phosphorylating): gapA (GCD22_03671).
(3) 3-Phospho-D-glyceroyl phosphate <=> 3-Phospho-D-glycerate. ATP + 3-Phospho-D-glycerate <=> ADP + 3-Phospho-D-glyceroyl phosphate (R01512, EC 2.7.2.3). Catalysed by phosphoglycerate kinase: pgk (GCD22_03672).
(4) 3-Phospho-D-glycerate <=> 2-Phospho-D-glycerate. 2-Phospho-D-glycerate <=> 3-Phospho-D-glycerate (R01518, EC 5.4.2.12). Catalysed by 2,3-bisphosphoglycerate-independent phosphoglycerate mutase: gpmI (GCD22_01310), gpmI (GCD22_03224).
(5) 2-Phospho-D-glycerate <=> Phosphoenolpyruvate. 2-Phospho-D-glycerate <=> Phosphoenolpyruvate + H2O (R00658, EC 4.2.1.11). Catalysed by enolase 1/2/3: eno2 (GCD22_02082), eno (GCD22_02943).
(6) Phosphoenolpyruvate => Pyruvate. ATP + Pyruvate <=> ADP + Phosphoenolpyruvate (R00200, EC 2.7.1.40). Catalysed by pyruvate kinase: pki (GCD22_02081), pykA (GCD22_03673).

## Threonine biosynthesis, aspartate => homoserine => threonine (module M00018, complete in this genome)
(1) L-Aspartate => 4-Phospho-L-aspartate. Reaction R00480 (lysC), as in step 1 of module M00016.
(2) 4-Phospho-L-aspartate => L-Aspartate 4-semialdehyde. Reaction R02291 (asd), as in step 2 of module M00016.
(3) L-Aspartate 4-semialdehyde => L-Homoserine. L-Homoserine + NAD+ <=> L-Aspartate 4-semialdehyde + NADH + H+ (R01773, EC 1.1.1.3). Catalysed by homoserine dehydrogenase: hom (GCD22_03267). Alternatively: L-Homoserine + NADP+ <=> L-Aspartate 4-semialdehyde + NADPH + H+ (R01775, EC 1.1.1.3). Catalysed by homoserine dehydrogenase: hom.
(4) L-Homoserine => O-Phospho-L-homoserine. ATP + L-Homoserine <=> ADP + O-Phospho-L-homoserine (R01771, EC 2.7.1.39). Catalysed by homoserine kinase type II: thrB (GCD22_00113).
(5) O-Phospho-L-homoserine => L-Threonine. O-Phospho-L-homoserine + H2O <=> L-Threonine + Orthophosphate (R01466, EC 4.2.3.1). Catalysed by threonine synthase: thrC (GCD22_03266).

## Ornithine biosynthesis, glutamate => ornithine (module M00028, complete in this genome)
(1) L-Glutamate => N-Acetyl-L-glutamate. Acetyl-CoA + L-Glutamate <=> CoA + N-Acetyl-L-glutamate (R00259, EC 2.3.1.1). Catalysed by glutamate N-acetyltransferase / amino-acid N-acetyltransferase: argJ (GCD22_00314); amino-acid N-acetyltransferase: argA (GCD22_02161).
(2) N-Acetyl-L-glutamate => N-Acetyl-L-glutamate 5-phosphate. ATP + N-Acetyl-L-glutamate <=> ADP + N-Acetyl-L-glutamate 5-phosphate (R02649, EC 2.7.2.8). Catalysed by acetylglutamate kinase: argB (GCD22_00345).
(3) N-Acetyl-L-glutamate 5-phosphate => N-Acetyl-L-glutamate 5-semialdehyde. N-Acetyl-L-glutamate 5-semialdehyde + Orthophosphate + NADP+ <=> N-Acetyl-L-glutamate 5-phosphate + NADPH + H+ (R03443, EC 1.2.1.38). Catalysed by N-acetyl-gamma-glutamyl-phosphate reductase: argC (GCD22_00154).
(4) N-Acetyl-L-glutamate 5-semialdehyde => N-Acetylornithine. N-Acetylornithine + 2-Oxoglutarate <=> N-Acetyl-L-glutamate 5-semialdehyde + L-Glutamate (R02283, EC 2.6.1.11). Catalysed by acetylornithine/N-succinyldiaminopimelate aminotransferase: argD.
(5) N-Acetylornithine => L-Ornithine. N-Acetylornithine + L-Glutamate <=> L-Ornithine + N-Acetyl-L-glutamate (R02282, EC 2.3.1.35). Catalysed by glutamate N-acetyltransferase / amino-acid N-acetyltransferase: argJ.

## Pentose phosphate pathway, non-oxidative phase, fructose-6P => ribose-5P (module M00007, complete in this genome)
(1) D-Fructose 6-phosphate + D-Glyceraldehyde 3-phosphate <=> D-Erythrose 4-phosphate + D-Xylulose 5-phosphate (R01067, EC 2.2.1.1). Catalysed by transketolase: tktA (GCD22_03670).
(2) D-Erythrose 4-phosphate + D-Fructose 6-phosphate <=> Sedoheptulose 7-phosphate + D-Glyceraldehyde 3-phosphate. Sedoheptulose 7-phosphate + D-Glyceraldehyde 3-phosphate <=> D-Erythrose 4-phosphate + D-Fructose 6-phosphate (R08575, EC 2.2.1.2). Catalysed by transaldolase: tal (GCD22_00494).
(3) Sedoheptulose 7-phosphate + D-Glyceraldehyde 3-phosphate <=> D-Ribose 5-phosphate + D-Xylulose 5-phosphate (R01641, EC 2.2.1.1). Catalysed by transketolase: tktA.
(4) D-Xylulose 5-phosphate <=> D-Ribulose 5-phosphate. D-Ribulose 5-phosphate <=> D-Xylulose 5-phosphate (R01529, EC 5.1.3.1). Catalysed by ribulose-phosphate 3-epimerase: rpe (GCD22_03675).
(5) D-Ribulose 5-phosphate <=> D-Ribose 5-phosphate. D-Ribose 5-phosphate <=> D-Ribulose 5-phosphate (R01056, EC 5.3.1.6). Catalysed by ribose 5-phosphate isomerase A: rpiA (GCD22_00797).

## Citrate cycle, first carbon oxidation, oxaloacetate => 2-oxoglutarate (module M00010, complete in this genome)
(1) Oxaloacetate + Acetyl-CoA => Citrate. Citrate + CoA <=> Acetyl-CoA + H2O + Oxaloacetate (R00351, EC 2.3.3.1, 2.3.3.5). Catalysed by citrate synthase: gltA (GCD22_00169).
(2) Citrate => Isocitrate. Citrate <=> cis-Aconitate + H2O (R01325, EC 4.2.1.3). Catalysed by aconitate hydratase: aco2 (GCD22_00515). Then: Isocitrate <=> cis-Aconitate + H2O (R01900, EC 4.2.1.3). Catalysed by aconitate hydratase: aco2. Alternatively: Citrate <=> Isocitrate (R01324, EC 4.2.1.3). Catalysed by aconitate hydratase: aco2.
(3) Isocitrate => 2-Oxoglutarate. Isocitrate + NADP+ <=> Oxalosuccinate + NADPH + H+ (R01899, EC 1.1.1.42). Catalysed by isocitrate dehydrogenase: icd (GCD22_00516). Then: Oxalosuccinate <=> 2-Oxoglutarate + CO2 (R00268, EC 1.1.1.42). Catalysed by isocitrate dehydrogenase: icd. Alternatively: Isocitrate + NADP+ <=> 2-Oxoglutarate + CO2 + NADPH + H+ (R00267, EC 1.1.1.42). Catalysed by isocitrate dehydrogenase: icd.

## Proline biosynthesis, glutamate => proline (module M00015, complete in this genome)
(1) L-Glutamate => L-Glutamyl 5-phosphate. ATP + L-Glutamate <=> ADP + L-Glutamyl 5-phosphate (R00239, EC 2.7.2.11). Catalysed by glutamate 5-kinase: proB (GCD22_00369), proB (GCD22_01170).
(2) L-Glutamyl 5-phosphate => L-Glutamate 5-semialdehyde. L-Glutamate 5-semialdehyde + Orthophosphate + NADP+ <=> L-Glutamyl 5-phosphate + NADPH + H+ (R03313, EC 1.2.1.41). Catalysed by glutamate-5-semialdehyde dehydrogenase: proA (GCD22_00547).
(3) L-Glutamate 5-semialdehyde => (S)-1-Pyrroline-5-carboxylate. L-Glutamate 5-semialdehyde <=> (S)-1-Pyrroline-5-carboxylate + H2O (R03314). Non-enzymatic.
(4) (S)-1-Pyrroline-5-carboxylate => L-Proline. L-Proline + NADP+ <=> (S)-1-Pyrroline-5-carboxylate + NADPH + H+ (R01251, EC 1.5.1.2). Catalysed by pyrroline-5-carboxylate reductase: proC (GCD22_00351).

## Arginine biosynthesis, ornithine => arginine (module M00844, complete in this genome)
(1) Carbamoyl phosphate + L-Ornithine => L-Citrulline. Carbamoyl phosphate + L-Ornithine <=> Orthophosphate + L-Citrulline (R01398, EC 2.1.3.3). Catalysed by ornithine carbamoyltransferase: argF (GCD22_00490).
(2) L-Citrulline + L-Aspartate => N-(L-Arginino)succinate. ATP + L-Citrulline + L-Aspartate <=> AMP + Diphosphate + N-(L-Arginino)succinate (R01954, EC 6.3.4.5). Catalysed by argininosuccinate synthase: argG (GCD22_00489).
(3) N-(L-Arginino)succinate => L-Arginine + Fumarate. N-(L-Arginino)succinate <=> Fumarate + L-Arginine (R01086, EC 4.3.2.1). Catalysed by argininosuccinate lyase: argH (GCD22_03652).

## Methionine biosynthesis, aspartate => homoserine => methionine (module M00017, partly present)
(1) L-Aspartate => 4-Phospho-L-aspartate. Reaction R00480 (lysC), as in step 1 of module M00016.
(2) 4-Phospho-L-aspartate => L-Aspartate 4-semialdehyde. Reaction R02291 (asd), as in step 2 of module M00016.
(3) L-Aspartate 4-semialdehyde => L-Homoserine. Reaction R01773 (hom), as in step 3 of module M00018. Alternatively: Reaction R01775 (hom), as in step 3 of module M00018.
(4) L-Homoserine => O-Succinyl-L-homoserine. Succinyl-CoA + L-Homoserine <=> CoA + O-Succinyl-L-homoserine (R01777, EC 2.3.1.46). Catalysed by homoserine O-acetyltransferase/O-succinyltransferase: metXS (GCD22_00380).
(5) O-Succinyl-L-homoserine => L-Cystathionine. Reaction R03260. No gene is listed for this step.
(6) From the product of step 3: L-Homoserine => O-Phospho-L-homoserine. Reaction R01771 (thrB), as in step 4 of module M00018.
(7) O-Phospho-L-homoserine => L-Cystathionine. Reaction R13363. No gene is listed for this step.
(8) L-Cystathionine => L-Homocysteine. L-Cystathionine + H2O <=> L-Homocysteine + Ammonia + Pyruvate (R01286, EC 4.4.1.13). Catalysed by cysteine-S-conjugate beta-lyase: patB (GCD22_00326).
(9) L-Homocysteine => L-Methionine. 5-Methyltetrahydropteroyltri-L-glutamate + L-Homocysteine <=> Tetrahydropteroyltri-L-glutamate + L-Methionine (R04405, EC 2.1.1.14). Catalysed by 5-methyltetrahydropteroyltriglutamate--homocysteine methyltransferase: metE (GCD22_00376).

## Tyrosine biosynthesis, chorismate => HPP => tyrosine (module M00025, partly present)
(1) Chorismate <=> Prephenate (R01715, EC 5.4.99.5). Catalysed by chorismate mutase / prephenate dehydratase: pheA (GCD22_02434).
(2) Prephenate => 3-(4-Hydroxyphenyl)pyruvate. Prephenate + NAD+ <=> 3-(4-Hydroxyphenyl)pyruvate + CO2 + NADH + H+ (R01728, EC 1.3.1.12). Catalysed by prephenate dehydrogenase: tyrA (GCD22_02431).
(3) 3-(4-Hydroxyphenyl)pyruvate => L-Tyrosine. L-Tyrosine + 2-Oxoglutarate <=> 3-(4-Hydroxyphenyl)pyruvate + L-Glutamate (R00734, EC 2.6.1.1, 2.6.1.9). Catalysed by aspartate aminotransferase: aspC (GCD22_02632); histidinol-phosphate aminotransferase: hisC1, hisC2.

## Isoleucine biosynthesis, pyruvate => 2-oxobutanoate (module M00535, partly present)
(1) Pyruvate => (R)-2-Methylmalate. Reaction R07399. No gene is listed for this step.
(2) (R)-2-Methylmalate => 2-Methylmaleate. (R)-2-Methylmalate <=> 2-Methylmaleate + H2O (R03896, EC 4.2.1.35). Catalysed by 3-isopropylmalate/(R)-2-methylmalate dehydratase large subunit: leuC (GCD22_00792); 3-isopropylmalate/(R)-2-methylmalate dehydratase small subunit: leuD (GCD22_00794).
(3) 2-Methylmaleate => D-erythro-3-Methylmalate. 2-Methylmaleate + H2O <=> D-erythro-3-Methylmalate (R03898, EC 4.2.1.35). Catalysed by 3-isopropylmalate/(R)-2-methylmalate dehydratase large subunit: leuC; 3-isopropylmalate/(R)-2-methylmalate dehydratase small subunit: leuD.
(4) D-erythro-3-Methylmalate => 2-Oxobutanoate. 2-Oxobutanoate + CO2 + NADH + H+ <=> D-erythro-3-Methylmalate + NAD+ (R00994, EC 1.1.1.85). Catalysed by 3-isopropylmalate dehydrogenase: leuB (GCD22_02882).

## Formaldehyde assimilation, ribulose monophosphate pathway (module M00345, partly present)
(1) D-Ribulose 5-phosphate + Formaldehyde <=> D-arabino-Hex-3-ulose 6-phosphate. Reaction R05338. No gene is listed for this step.
(2) D-arabino-Hex-3-ulose 6-phosphate <=> D-Fructose 6-phosphate. Reaction R05339. No gene is listed for this step.
(3) D-Fructose 6-phosphate <=> D-Fructose 1,6-bisphosphate. ATP + D-Fructose 6-phosphate <=> ADP + D-Fructose 1,6-bisphosphate (R00756, EC 2.7.1.11). Catalysed by 6-phosphofructokinase 2: fruK (GCD22_02079).
(4) D-Fructose 1,6-bisphosphate <=> D-Glyceraldehyde 3-phosphate. D-Fructose 1,6-bisphosphate <=> Glycerone phosphate + D-Glyceraldehyde 3-phosphate (R01068, EC 4.1.2.13). Catalysed by fructose-bisphosphate aldolase, class II: fba (GCD22_03674).

## Further reactions
* L-Threonine => 2-Oxobutanoate. L-Threonine <=> 2-Oxobutanoate + Ammonia (R00996, EC 4.3.1.19). Catalysed by threonine dehydratase: ilvA (GCD22_02982).
* L-Methionine => S-Adenosyl-L-methionine. Orthophosphate + Diphosphate + S-Adenosyl-L-methionine <=> ATP + L-Methionine + H2O (R00177, EC 2.5.1.6). Catalysed by S-adenosylmethionine synthetase: metK (GCD22_03218).
* S-Adenosyl-L-homocysteine => S-Ribosyl-L-homocysteine. S-Adenosyl-L-homocysteine + H2O <=> S-Ribosyl-L-homocysteine + Adenine (R00194, EC 3.2.2.9). Catalysed by adenosylhomocysteine nucleosidase: mtnN (GCD22_00869).
* 3-Phosphonooxypyruvate <=> O-Phospho-L-serine. O-Phospho-L-serine + 2-Oxoglutarate <=> 3-Phosphonooxypyruvate + L-Glutamate (R04173, EC 2.6.1.52). Catalysed by phosphoserine aminotransferase: serC (GCD22_02435).
* Prephenate => Phenylpyruvate. Prephenate <=> Phenylpyruvate + H2O + CO2 (R01373, EC 4.2.1.51). Catalysed by chorismate mutase / prephenate dehydratase: pheA.
* Phenylpyruvate => L-Phenylalanine. L-Phenylalanine + 2-Oxoglutarate <=> Phenylpyruvate + L-Glutamate (R00694, EC 2.6.1.1, 2.6.1.9). Catalysed by aspartate aminotransferase: aspC; histidinol-phosphate aminotransferase: hisC1, hisC2.
* L-Arogenate => L-Phenylalanine. L-Arogenate <=> L-Phenylalanine + H2O + CO2 (R00691, EC 4.2.1.51). Catalysed by chorismate mutase / prephenate dehydratase: pheA.
* L-Serine => O-Acetyl-L-serine. L-Serine + Acetyl-CoA <=> O-Acetyl-L-serine + CoA (R00586, EC 2.3.1.30). Catalysed by serine O-acetyltransferase: cysE (GCD22_02154).
* D-Ribose 5-phosphate => 5-Phospho-alpha-D-ribose 1-diphosphate. ATP + D-Ribose 5-phosphate <=> AMP + 5-Phospho-alpha-D-ribose 1-diphosphate (R01049, EC 2.7.6.1). Catalysed by ribose-phosphate pyrophosphokinase: prs (GCD22_03377).
* 3-Methyl-2-oxobutanoic acid => alpha-Isopropylmalate. alpha-Isopropylmalate + CoA <=> Acetyl-CoA + 3-Methyl-2-oxobutanoic acid + H2O (R01213, EC 2.3.3.13). Catalysed by 2-isopropylmalate synthase: leuA (GCD22_01379), leuA (GCD22_03201).
* alpha-Isopropylmalate => (2R,3S)-3-Isopropylmalate. (2R,3S)-3-Isopropylmalate <=> alpha-Isopropylmalate (R10170, EC 4.2.1.33). Catalysed by 3-isopropylmalate/(R)-2-methylmalate dehydratase large subunit: leuC; 3-isopropylmalate/(R)-2-methylmalate dehydratase small subunit: leuD.
* (2R,3S)-3-Isopropylmalate => 4-Methyl-2-oxopentanoate. (2R,3S)-3-Isopropylmalate + NAD+ <=> 4-Methyl-2-oxopentanoate + CO2 + NADH + H+ (R10052, EC 1.1.1.85). Catalysed by 3-isopropylmalate dehydrogenase: leuB.
* L-Aspartate <=> Oxaloacetate. L-Aspartate + 2-Oxoglutarate <=> Oxaloacetate + L-Glutamate (R00355, EC 2.6.1.1). Catalysed by aspartate aminotransferase: aspC.
* L-Glutamate => L-Glutamine. ATP + L-Glutamate + Ammonia <=> ADP + Orthophosphate + L-Glutamine (R00253, EC 6.3.1.2). Catalysed by glutamine synthetase: glnA (GCD22_03274).
* L-Glutamine => L-Glutamate. 2 L-Glutamate + NADP+ <=> L-Glutamine + 2-Oxoglutarate + NADPH + H+ (R00114, EC 1.4.1.13). Catalysed by glutamate synthase (NADPH) large chain: gltB (GCD22_02974); glutamate synthase (NADPH) small chain: gltD (GCD22_02975).
* Glycine <=> L-Serine. 5,10-Methylenetetrahydrofolate + Glycine + H2O <=> Tetrahydrofolate + L-Serine (R00945, EC 2.1.2.1). Catalysed by glycine hydroxymethyltransferase: glyA (GCD22_00382).
* L-Serine => Pyruvate. L-Serine <=> Pyruvate + Ammonia (R00220, EC 4.3.1.19). Catalysed by threonine dehydratase: ilvA.
* (S)-1-Pyrroline-5-carboxylate => L-Proline. L-Proline + NAD+ <=> (S)-1-Pyrroline-5-carboxylate + NADH + H+ (R01248, EC 1.5.1.2). Catalysed by pyrroline-5-carboxylate reductase: proC.
* O-Acetyl-L-serine => S-Sulfo-L-cysteine. O-Acetyl-L-serine + Thiosulfate <=> S-Sulfo-L-cysteine + Acetate (R03132, EC 2.5.1.144). Catalysed by S-sulfo-L-cysteine synthase (O-acetyl-L-serine-dependent): cysM (GCD22_03412).
* L-Histidinol => L-Histidine. L-Histidinol + 2 NAD+ + H2O <=> L-Histidine + 2 NADH + 2 H+ (R01158, EC 1.1.1.23). Catalysed by histidinol dehydrogenase: hisD.
* L-Leucine <=> 4-Methyl-2-oxopentanoate. L-Leucine + 2-Oxoglutarate <=> 4-Methyl-2-oxopentanoate + L-Glutamate (R01090, EC 2.6.1.42). Catalysed by branched-chain amino acid aminotransferase: ilvE.

## Modules complete in this genome
* Valine/isoleucine biosynthesis, pyruvate => valine / 2-oxobutanoate => isoleucine (M00019)
* Shikimate pathway, phosphoenolpyruvate + erythrose-4P => chorismate (M00022)
* Tryptophan biosynthesis, chorismate => tryptophan (M00023)
* Histidine biosynthesis, PRPP => histidine (M00026)
* Ornithine biosynthesis, glutamate => ornithine (M00028)
* Citrate cycle, first carbon oxidation, oxaloacetate => 2-oxoglutarate (M00010)
* Glycolysis, core module involving three-carbon compounds (M00002)
* PRPP biosynthesis, ribose-5P => PRPP (M00005)
* Pentose phosphate pathway, non-oxidative phase, fructose-6P => ribose-5P (M00007)
* Proline biosynthesis, glutamate => proline (M00015)
* Lysine biosynthesis, succinyl-DAP pathway, aspartate => lysine (M00016)
* Threonine biosynthesis, aspartate => homoserine => threonine (M00018)
* Isoleucine biosynthesis, threonine => 2-oxobutanoate => isoleucine (M00570)
* Leucine biosynthesis, 2-oxoisovalerate => 2-oxoisocaproate (M00432)
* Arginine biosynthesis, ornithine => arginine (M00844)
